# Cationic antimicrobial peptide (CAMP) resistance - Nitrosomonas sp. Is79A3
KEGG pathway nii01503
Organism: Nitrosomonas sp. Is79A3 (Prokaryotes > Bacteria > Betaproteobacteria > Nitrosomonas)
The steps and any description are KEGG's general ones. This genome's genes are matched to them by orthology.
Only part of this genome's gene assignments is listed here.
Class: Human Diseases > Drug resistance: antimicrobial

## Interactions and regulation (reference wiring, genes placed by orthology)
- Key: -> activation, -| inhibition, => induced expression, =| repressed expression, --- binding, -+- dissociation, ..> indirect effect, -/- lost interaction, ... state change.
- C18G peptide -> Nit79A3_2587 [phoQ]
- Nit79A3_1085 [prtC] group (Nit79A3_1085 [prtC], Nit79A3_1367 [prtC], Nit79A3_1626 [prtC], Nit79A3_3314 [prtC]) -| LL-37
- Nit79A3_0094 [acrA]/Nit79A3_1139 [acrA] --- Nit79A3_0093 [acrB]/Nit79A3_1140 [acrB]
- the complex of Nit79A3_0094 [acrA]/Nit79A3_1139 [acrA] + Nit79A3_0093 [acrB]/Nit79A3_1140 [acrB] --- Nit79A3_3556 [tolC]

## Genes
- Nit79A3_1085: peptidase M10A and M12B matrixin and adamalysin [K01406; EC 3.4.24.40]
- Nit79A3_1367: Hemolysin-type calcium-binding region [K01406; EC 3.4.24.40]
- Nit79A3_1626: peptidase M10A and M12B matrixin and adamalysin [K01406; EC 3.4.24.40]
- Nit79A3_3314: Hemolysin-type calcium-binding region [K01406; EC 3.4.24.40]
- Nit79A3_1563: cell wall hydrolase/autolysin [K01448; EC 3.5.1.28]
- Nit79A3_0094: efflux transporter, RND family, MFP subunit [K03585]
- Nit79A3_1139: efflux transporter, RND family, MFP subunit [K03585]
- Nit79A3_2605: DSBA oxidoreductase [K03673; EC 1.8.4.15]
- Nit79A3_1073: peptidyl-prolyl cis-trans isomerase cyclophilin type [K03767; EC 5.2.1.8]
- Nit79A3_2461: peptidyl-prolyl cis-trans isomerase cyclophilin type [K03767; EC 5.2.1.8]
- Nit79A3_0182: protease Do [K04771; EC 3.4.21.107]
- Nit79A3_1960: protease Do [K04771; EC 3.4.21.107]
- Nit79A3_2587: integral membrane sensor signal transduction histidine kinase [K07637; EC 2.7.13.3]
- Nit79A3_3556: type I secretion outer membrane protein, TolC family [K12340]
- Nit79A3_0093: transporter, hydrophobe/amphiphile efflux-1 (HAE1) family [K18138]
- Nit79A3_1140: transporter, hydrophobe/amphiphile efflux-1 (HAE1) family [K18138]
